# De Novo Triacylglycerol Biosynthesis TG(20:0/12:0/10:0) (SMP0108320, PW109362)

Organism: Bos taurus
Category: Metabolic
Propagated by homology from PW027137

## Summary
A triglyceride (TG, triacylglycerol, TAG, or triacylglyceride) is an ester derived from glycerol and three fatty acids. Triglycerides are the main constituents of body fat in humans and other animals, as well as vegetable fat. They are also present in the blood to enable the bidirectional transference of adipose fat and blood glucose from the liver, and are a major component of human skin oils (Wikipedia). De novo biosynthesis of triglycerides is also known as the phosphatidic acid pathway, and it is mainly associated with the liver and adipose tissue. All membrane-localized enzymes are coloured dark green in the image. First, dihydroxyacetone phosphate (or glycerone phosphate) from glycolysis is used by the cytosolic enzyme glycerol-3-phosphate dehydrogenase [NAD(+)] to synthesize sn-glycerol 3-phosphate. Second, the mitochondrial outer membrane enzyme glycerol-3-phosphate acyltransferase esterifies an acyl-group to the sn-1 position of sn-glycerol 3-phosphate to form 1-acyl-sn-glycerol 3-phosphate (lysophosphatidic acid or LPA). The next three steps are localized to the endoplasmic reticulum membrane. The enzyme 1-acyl-sn-glycerol-3-phosphate acyltransferase converts LPA into phosphatidic acid (1,2-diacyl-sn-glycerol 3-phosphate) by esterifying an acyl-group to the sn-2 position of the glycerol backbone. Next, magnesium-dependent phosphatidate phosphatase catalyzes the conversion of phosphatidic acid into diacylglycerol. Last, the enzyme diacylglycerol O-acyltransferase synthesizes triacylglycerol from diacylglycerol and a fatty acyl-CoA.

## Proteins
Glycerol-3-phosphate dehydrogenase [NAD(+)], cytoplasmic (GPD1, Q5EA88); Dihydroxyacetone phosphate acyltransferase (GNPAT, A4IF87); Lipin 1 (LPIN1, E1BPE8); Diacylglycerol O-acyltransferase 1 (DGAT1, Q8MK44); 1-acyl-sn-glycerol-3-phosphate acyltransferase alpha (AGPAT1, Q95JH2)

## Metabolites
Coenzyme A; DG(20:0/12:0/0:0); Decanoyl-CoA; Dihydroxyacetone phosphate; Eicosanoyl-CoA; Glycerol 3-phosphate; Hydrogen Ion; LPA(20:0/0:0); Lauroyl-CoA; NAD; NADH; PA(20:0/12:0); Phosphate; TG(20:0/12:0/10:0); Water

## Reactions
1. NADH + Dihydroxyacetone phosphate + Hydrogen Ion => NAD + Glycerol 3-phosphate; catalysed by Glycerol-3-phosphate dehydrogenase [NAD(+)], cytoplasmic (GPD1)
2. Eicosanoyl-CoA + Glycerol 3-phosphate => Coenzyme A + LPA(20:0/0:0); catalysed by Dihydroxyacetone phosphate acyltransferase (GNPAT)
3. Transport: LPA(20:0/0:0) [Mitochondrial Outer Membrane] => LPA(20:0/0:0) [Endoplasmic Reticulum Membrane]
4. LPA(20:0/0:0) + Lauroyl-CoA => Coenzyme A + PA(20:0/12:0); catalysed by 1-acyl-sn-glycerol-3-phosphate acyltransferase alpha (AGPAT1)
5. Water + PA(20:0/12:0) => DG(20:0/12:0/0:0) + Phosphate; catalysed by Lipin 1 (LPIN1)
6. DG(20:0/12:0/0:0) + Decanoyl-CoA => Coenzyme A + TG(20:0/12:0/10:0); catalysed by Diacylglycerol O-acyltransferase 1 (DGAT1)

## Linked pathways
Glycolysis via Dihydroxyacetone phosphate

## References
PMID 8944226